1380768.3 (emmamglass/Bacterial_Pathogens_GENRE_Database): Propanoate metabolism
Organism: Campylobacter jejuni subsp. jejuni 00-2538
8 reactions and 7 genes.
The model file names no subsystems; reactions are grouped by the subsystem or pathway that their identifiers have in BiGG, VMH, KEGG or MetaCyc, so a group may be only a fragment of its pathway.
Identifiers like cje:Cj0600 are KEGG genes, often of other species, which seem to stand in for this genome's matching genes.

reaction | equation | compartment | EC | gene rule | PMID
rxn33042_c: 1-Aminocyclopropane-1-Carboxylate Deaminase | 1-Aminocyclopropane-1-carboxylate + H2O ⇌ NH3 + 2-Oxobutyrate | cytosol | 3.5.99.7, 4.1.99.4- | cje:Cj0600 | -
rxn00741_c: 2-Hydroxybutyrate:NAD+ oxidoreductase | 2-Hydroxybutyrate + NAD ⇌ NADH + H+ + 2-Oxobutyrate | cytosol | 1.1.1.27 | cjej:N564_01129 | -
rxn35418_c: ATP:propanoate adenyltransferase | Propionate + ATP → Propionyladenylate + PPi | cytosol | 6.2.1.1, 6.2.1.17 | cje:Cj1537c | -
rxn35424_c: Propionyladenylate:Coa Propionyltransferase | CoA + Propionyladenylate ⇌ AMP + H+ + Propionyl-CoA | cytosol | 6.2.1.1, 6.2.1.17 | cje:Cj1537c | -
rxn28107_c: PTAALT-RXN | Phosphate + Propionyl-CoA ⇌ Propionyl phosphate + CoA | cytosol | 2.3.1.-, 2.3.1.222, 2.3.1.8 | cjeu:N565_00716 | -
rxn28091_c: ATP:propanoate phosphotransferase | ATP + Propionate ⇌ ADP + Propionyl phosphate | cytosol | 2.7.2.1, 2.7.2.15 | cjp:A911_03355 | -
rxn33492_c: 2-Hydroxybutane-1,2,3-tricarboxylate hydro-lyase | 2-Methylcitrate ⇌ H2O + cis-2-Methylaconitate | cytosol | 4.2.1.79 | ape:APE_2147.1 | -
rxn33789_c: 2-Methylisocitrate Dehydratase | cis-2-Methylaconitate + H2O ⇌ Methylisocitrate | cytosol | 4.2.1.99 | cje:Cj0835c | -

Genes: cje:Cj0600, cje:Cj1537c, cjeu:N565_00716, cje:Cj0835c, ape:APE_2147.1, cjej:N564_01129, cjp:A911_03355